1353.8 (emmamglass/PATHGENN), a genome-scale metabolic model of Enterococcus gallinarum: subsystems with one or two reactions
The model file names no subsystems; reactions are grouped by the subsystem or pathway that their identifiers have in BiGG, VMH, KEGG or MetaCyc, so a group may be only a fragment of its pathway.
Identifiers like reh:H16_B1699 are KEGG genes, often of other species, which seem to stand in for this genome's matching genes.

1. Alcohol:Nad+ Oxidoreductase, EC 1.1.1.1
   (2-Naphthyl)methanol + NAD <=> 2-Naphthaldehyde + NADH + H+  (cytosol)
   Genes: reh:H16_B1699 or ega:AL523_07520 or ega:AL523_16790 or nzo:SAMEA4504057_0298 or ega:AL523_09665 or lol:LACOL_1047
2. 1-Hydroxymethylnaphthalene:Nad+ Oxidoreductase, EC 1.1.1.1
   1-Naphthalenemethanol + NAD <=> 1-Naphthaldehyde + NADH + H+  (cytosol)
   Genes: reh:H16_B1699 or ega:AL523_07520 or ega:AL523_16790 or nzo:SAMEA4504057_0298 or ega:AL523_09665 or lol:LACOL_1047
Subsystem: Naphthalene degradation

1. primary_alcohol:NAD+ oxidoreductase, EC 1.1.1.1, 1.1.1.71
   1-Alcohol + NAD <=> RCHO + NADH + H+  (cytosol)
   Genes: reh:H16_B1699 or ega:AL523_07520 or ega:AL523_16790 or nzo:SAMEA4504057_0298 or ega:AL523_09665 or lol:LACOL_1047
2. Probable Enoyl-Coa Hydratase/Isomerase, EC 4.2.1.-, 4.2.1.17, 4.2.1.55
   Crotonyl-CoA + H2O <=> (S)-3-Hydroxybutyryl-CoA  (cytosol)
   Genes: dex:HWD60_13890
Subsystem: Fatty Acid Degradation

1. Phosphoenolpyruvate:glycerone phosphotransferase, EC 2.7.1.121
   Phosphoenolpyruvate + Glycerone => Glycerone-phosphate + Pyruvate  (cytosol)
   Genes: ega:AL523_08565 or cai:Caci_1098 or ega:AL523_08560 or ega:AL523_02235 or ega:AL523_02230 or ega:AL523_08555 or ega:AL523_02225 or rle:RL1751 or ess:ATZ33_13320
Subsystem: glycerol degradation V

1. rxn07573, EC 1.1.1.-
   3-Oxostearoyl-CoA + NADPH + H+ <=> 3-Hydroxystearoyl-CoA + NADP  (cytosol)
   Genes: ega:AL523_06685 or flm:MY04_3927 or ecas:ECBG_00762 or nch:A0U93_00275 or cro:ROD_11551 or roh:FIU89_05145
Subsystem: Biosynthesis of unsaturated fatty acids

1. Propionate--Coa Ligase, EC 6.2.1.1, 6.2.1.17
   ATP + CoA + Propionate => Propionyl-CoA + PPi + AMP + H+  (cytosol)
   Genes: llm:llmg_0627
Subsystem: beta-alanine biosynthesis II

1. Zeaxanthin Glucosyltransferase, EC 2.4.1.276
   Zeaxanthin + 2 UDP-glucose <=> Zeaxanthin diglucoside + 2 UDP  (cytosol)
   Genes: mym:A176_006422
2. Presqualene-Diphosphate Diphosphate-Lyase (15-Cis-4,4'-Diapophytoene-Forming), EC 2.5.1.96
   Presqualene diphosphate => PPi + H+ + Dehydrosqualene  (cytosol)
   Genes: ega:AL523_15525
Subsystem: Carotenoid biosynthesis

1. D-Arabinose-5-Phosphate Aldose-Ketose-Isomerase, EC 5.3.1.13
   D-Ribulose5-phosphate <=> D-Arabinose5-phosphate  (cytosol)
   Genes: tpx:Turpa_3121 or ega:AL523_08650 or hhsr:HSR6_0877 or lec:LGMK_01815
Subsystem: superpathway of (Kdo)2-lipid A biosynthesis

1. Atp:3'-Dephospho-Coa 5-Triphosphoribosyltransferase, EC 2.4.2.52, 2.7.8.25
   Dephospho-CoA + ATP <=> 2'-(5''-triphosphoribosyl)-3'-dephospho-CoA + Adenine  (cytosol)
   Genes: auh:AWM75_07060 or ega:AL523_13865 or ega:AL523_04150 or aah:CF65_00740
Subsystem: citrate lyase activation

1. Beta-D-Glucosyl-2-Coumarinate Glucohydrolase, EC 3.2.1.21
   beta-D-Glucosyl-2-coumarinate + H2O <=> 2-Coumarinate + beta-D-Glucose  (cytosol)
   Genes: ega:AL523_13930 or ega:AL523_07760 or now:GBF35_11770 or ega:AL523_12050 or ega:AL523_06865 or ega:AL523_15715 or noa:BKM31_32915 or ega:AL523_02400 or ega:AL523_11580 or ega:AL523_12025
2. S-Adenosyl-L-Methionine:Caffeoyl-Coa 3-O-Methyltransferase, EC 2.1.1.104
   5-Hydroxyferuloyl-CoA + S-Adenosyl-L-methionine <=> Sinapoyl-CoA + S-Adenosyl-homocysteine + H+  (cytosol)
   Genes: mhd:Marky_1547
Subsystem: Phenylpropanoid biosynthesis

1. FMN reductase, EC 1.5.1.-, 1.5.1.29, 1.5.1.38
   NADPH + FMN + H+ <=> NADP + FMNH2  (cytosol)
   Genes: ega:AL523_16695 or ega:AL523_06375 or ag:BAE07058
2. FMNH2:NAD+ oxidoreductase, EC 1.5.1.-, 1.5.1.29, 1.5.1.39
   NAD + FMNH2 <=> NADH + FMN + H+  (cytosol)
   Genes: lje:BUE77_07795 or ega:AL523_06375 or ag:BAE07058
Subsystem: Butirosin and neomycin biosynthesis

1. N-Acetyl-D-galactosaminyl-(N-acetylneuraminyl)-D-galactosyl-D- glucosylceramide N-acetylhexosaminohydrolase, EC 3.2.1.52
   GM2 + H2O <=> N-Acetyl-beta-D-galactosamine + GM3  (cytosol)
   Genes: ega:AL523_02455 or ega:AL523_02435 or vig:BKP57_05100
Subsystem: Glycosphingolipid biosynthesis - ganglio series

1. O3-Acetyl-L-serine acetate-lyase (adding hydrogen sulfide), EC 2.5.1.47
   Selenide + O-Acetyl-L-serine <=> Selenocysteine + Acetate  (cytosol)
   Genes: ega:AL523_14455 or ega:AL523_13295 or clt:CM240_1282
Subsystem: superpathway of seleno-compound metabolism

1. N-cyclohexylformamide hydro-lyase, EC 4.2.1.103
   N-Cyclohexylformamide + H+ <=> Cyclohexyl isocyanide + H2O  (cytosol)
   Genes: brk:CWS35_00885 or bdf:WI26_18185
2. epsilon-Caprolactone lactonohydrolase, EC 3.1.1.-, 3.1.1.17
   2-Oxepanone + H2O => 6-Hydroxyhexanoate + H+  (cytosol)
   Genes: lmoi:VV02_16325 or lbr:LVIS_0232 or atn:FM020_16520
Subsystem: Caprolactam degradation

1. rxn04442, EC 5.3.1.-
   Kanosamine 6-phosphate <=> Aminofructose 6-phosphate  (cytosol)
   Genes: ega:AL523_06060
2. 1-deoxy-1-imino-D-erythrose 4-phosphate synthase, EC 2.2.1.1
   Aminofructose 6-phosphate + ribose-5-phosphate <=> Iminoerythrose 4-phosphate + Sedoheptulose7-phosphate  (cytosol)
   Genes: ega:AL523_00085 or apv:Apar_0129 or ega:AL523_07810 or ega:AL523_05345 or ega:AL523_13285 or ega:AL523_05350 or ega:AL523_07815
Subsystem: Biosynthesis of ansamycins

1. Glutathione: 15-HPETE oxidoreductase, EC 1.11.1.9
   15(S)-HPETE + 2 GSH => Oxidized glutathione + 15(S)-HETE + H2O  (cytosol)
   Genes: ega:AL523_14965
2. Glutathione: 5-HPETE oxidoreductase, EC 1.11.1.9
   5(S)-HPETE + 2 GSH => 5-HETE + H2O + Oxidized glutathione  (cytosol)
   Genes: ega:AL523_14965
Subsystem: Arachidonic acid metabolism

1. R06113, EC 3.2.1.122, 3.2.1.93
   H2O + Trehalose 6-phosphate <=> beta-D-Glucose + beta-D-Glucose 6-phosphate  (cytosol)
   Genes: ega:AL523_07640 or ecas:ECBG_02344 or ega:AL523_11620
Subsystem: trehalose degradation I (low osmolarity)

1. Carbonic acid hydro-lyase, EC 4.2.1.1
   H+ + H2CO3 <=> H2O + CO2  (cytosol)
   Genes: alg:AQULUS_11450 or ase:ACPL_6843 or ecas:ECBG_00985
Subsystem: cyanate degradation

1. 3-Ketolactose Hydrolase, EC 3.2.1.23
   3-Ketolactose + H2O <=> 3-Keto-beta-D-galactose + beta-D-Glucose  (cytosol)
   Genes: ega:AL523_12035 or tsc:TSC_c19250 or lrs:PX52LOC_03356 or ega:AL523_00795 or alus:STSP2_02529 or pmw:B2K_29645 or grc:GI584_08315
Subsystem: lactose degradation II

1. ATP:molybdopterin adenylyltransferase, EC 2.7.7.75
   Molybdopterin + ATP <=> 5'-O-{[({[(5aR,8R,9aR)-2-amino-4-oxo-6-sulfanyl-7-sulfido-3,5,5a,8,9a,10-hexahydro-4H-pyrano[3,2-g]pteridin-8-yl]methoxy}phosphinato)oxy]phosphinato}adenosine + PPi  (cytosol)
   Genes: rpne:NCTC8284_03738
2. Adenylyl-Molybdopterin:Molybdate Molybdate Transferase (Amp-Forming), EC 2.10.1.1
   Molybdate + 5'-O-{[({[(5aR,8R,9aR)-2-amino-4-oxo-6-sulfanyl-7-sulfido-3,5,5a,8,9a,10-hexahydro-4H-pyrano[3,2-g]pteridin-8-yl]methoxy}phosphinato)oxy]phosphinato}adenosine + H+ <=> Mo-molybdopterin + H2O + AMP  (cytosol)
   Genes: lxl:KDY119_02433 or aai:AARI_04680 or iva:Isova_2221
Subsystem: molybdenum cofactor biosynthesis

1. 3-Hydroxypropionyl-CoA hydro-lyase, EC 4.2.1.116, 4.2.1.17
   3-Hydroxypropanoyl-CoA <=> Acrylyl-CoA + H2O  (cytosol)
   Genes: dex:HWD60_13890
2. L-Aspartate 1-Carboxy-Lyase (Beta-Alanine-Forming), EC 4.1.1.11, 4.1.1.15
   L-Aspartate + H+ => beta-Alanine + CO2  (cytosol)
   Genes: ega:AL523_03895
Subsystem: beta-Alanine metabolism

1. Atech2, EC 4.2.1.119, 4.2.1.17, 4.2.1.55
   3-Hydroxybutanoyl-CoA <=> H2O + Crotonyl-CoA  (cytosol)
   Genes: dex:HWD60_13890
Subsystem: unsaturated, even numbered fatty acid beta-oxidation

1. Glu-Trna(Gln):L-Glutamine Amido-Ligase(Adp-Forming), EC 6.3.5.7
   Glu-tRNA(Gln) + H2O + ATP + L-Glutamine <=> Gln-tRNA(Gln) + ADP + Phosphate + L-Glutamate + H+  (cytosol)
   Genes: ert:EUR_22340 or iag:Igag_0025 or ecas:ECBG_00849 or ecas:ECBG_00847 or ega:AL523_14260
2. Asp-tRNA(Asn):L-glutamine amido-ligase (ADP-forming), EC 6.3.5.6
   Asn-tRNA(Asn) + ADP + Phosphate + L-Glutamate + 2 H+ <=> Asp-tRNA(Asn) + H2O + ATP + L-Glutamine  (cytosol)
   Genes: ert:EUR_22340 or ecas:ECBG_00849 or ecas:ECBG_00847 or ega:AL523_14260
Subsystem: Aminoacyl-tRNA biosynthesis

1. Itaconate--CoA ligase (ADP-forming), EC 6.2.1.5
   Itaconate + ATP + CoA <=> Itaconyl-CoA + ADP + Phosphate  (cytosol)
   Genes: fte:Fluta_3899
Subsystem: C5-Branched dibasic acid metabolism

1. glutarate-semialdehyde:NAD+ oxidoreductase, EC 1.2.1.20
   5-Oxopentanoate + H2O + NAD <=> Glutarate + NADH + 2 H+  (cytosol)
   Genes: ega:AL523_12800
2. D-Lysine:2-oxocarboxylate aminotransferase, EC 2.6.1.21
   D-Lysine + 2-Oxo acid <=> 2-Oxo-6-aminocaproate + D-Amino acid  (cytosol)
   Genes: ega:AL523_12695
Subsystem: Lysine degradation

1. N-(6-Aminohexanoyl)-6-aminohexanoate amidohydrolase, EC 3.5.1.46
   N-(6-Aminohexanoyl)-6-aminohexanoate + H2O <=> 2 Epsilcapramine  (cytosol)
   Genes: ag:BAA05087
Subsystem: nylon-6 oligomer degradation

1. alkanesulfonate, reduced-FMN:oxygen oxidoreductase, EC 1.14.14.5
   Alkanesulfonate + O2 + FMNH2 <=> H2O + FMN + Sulfite + RCHO  (cytosol)
   Genes: pam:PANA_1376
2. 3'-Phospho-5'-Adenylyl Sulfate 3'-Phosphohydrolase, EC 3.1.3.7
   H2O + 3-phosphoadenylylsulfate => Phosphate + APS  (cytosol)
   Genes: ega:AL523_01690 or sesp:BN6_69790 or apoc:APORC_0278
Subsystem: Sulfur metabolism

1. rxn04482
   (S)-4-Hydroxymandelate + FMN <=> 4-Hydroxybenzoylformate + FMNH2  (cytosol)
   Genes: mrm:A7982_09601
Subsystem: Biosynthesis of vancomycin group antibiotics

1. Pyruvate Dehydrogenase, EC 1.2.1.-, 1.2.1.M10, 1.2.4.1
   NAD + CoA + Pyruvate <=> NADH + CO2 + Acetyl-CoA  (cytosol)
   Genes: ecas:ECBG_02158 or ega:AL523_11975 or ecas:ECBG_02159 or ecas:ECBG_02161
Subsystem: pyruvate fermentation to acetate and lactate I

1. Estrone 3-sulfate sulfohydrolase, EC 3.1.6.1, 3.1.6.2
   Estrone 3-sulfate + H2O => Estrone + Sulfate + H+  (cytosol)
   Genes: pjd:Pjdr2_3275 or vir:X953_15095
Subsystem: Steroid hormone biosynthesis

1. Udp-N-Acetyl-D-Glucosamine:Undecaprenyl-Phosphate N-Acetyl-D-Glucosamine Phosphotransferase, EC 2.7.8.33
   UDP-N-acetylglucosamine + Undecaprenylphosphate <=> Undecaprenyl diphospho N-acetyl-glucosamine + UMP  (cytosol)
   Genes: dti:Desti_2538 or ega:AL523_09520
Subsystem: enterobacterial common antigen biosynthesis

1. GDPmannose:dolichyl-phosphate O-beta-D-mannosyltransferase, EC 2.4.1.83
   Dolichyl phosphate + H+ + GDP-mannose <=> Dolichyl phosphate D-mannose + GDP  (cytosol)
   Genes: cpc:Cpar_1895 or mag:amb1082 or fnu:FN1094
Subsystem: N-Glycan biosynthesis

1. R07385, EC 3.1.4.4
   Plasmenylethanolamine + H2O <=> 2-Acyl-1-(1-alkenyl)-sn-glycero-3-phosphate + H+ + Aminoethanol  (cytosol)
   Genes: dwd:DSCW_55880
Subsystem: Ether lipid metabolism

1. Propanoyl-Coa:Nadp+ 2-Oxidoreductase, Nucleus, EC 1.3.1.-, 1.3.1.84
   NADP + Propionyl-CoA <=> NADPH + H+ + Acrylyl-CoA  (cytosol)
   Genes: ega:AL523_00965 or hbv:ABIV_0084
Subsystem: Carbon fixation pathways in prokaryotes

1. Udp-2,3-Bis(3-Hydroxytetradecanoyl)Glucosamine:2,3-Bis-(3-Hydroxytetradecanoyl)-Alpha-D-Glucosaminyl-1-Phosphate 2,3-Bis(3-Hydroxytetradecanoyl)-Glucosaminyltransferase, EC 2.4.1.182
   UDP-2,3-bis(3-hydroxytetradecanoyl)glucosamine + Lipid X <=> Lipid A disaccharide + UDP  (cytosol)
   Genes: bacc:BRDCF_p905
2. CTP:3-deoxy-D-manno-octulosonate cytidylyltransferase, EC 2.7.7.38
   KDO + CTP => CMP-KDO + PPi + H+  (cytosol)
   Genes: lyj:FKV23_08795
Subsystem: Lipopolysaccharide biosynthesis

1. D-Arginine:2-oxoglutarate aminotransferase, EC 2.6.1.21
   D-Arginine + 2-Oxo acid <=> 2-Oxo-5-guanidinopentanoate + D-Amino acid  (cytosol)
   Genes: ega:AL523_12695
2. D-Ornithine:2-oxoglutarate aminotransferase, EC 2.6.1.21
   D-Ornithine + 2-Oxo acid <=> 2-Oxo-5-aminovalerate + D-Amino acid  (cytosol)
   Genes: ega:AL523_12695
Subsystem: D-Arginine and D-ornithine metabolism

1. Succinyl-Coa:Acetoacetate Coa-Transferase, EC 2.8.3.5
   Acetoacetate + Succinyl-CoA => Succinate + Acetoacetyl-CoA  (cytosol)
2. Hydroxymethylglutaryl Coa Synthase, Mitochondrial, EC 2.3.3.10, 4.1.3.5
   Acetoacetyl-CoA + H2O + Acetyl-CoA => CoA + H+ + HMG-CoA  (cytosol)
   Genes: ega:AL523_10105
Subsystem: Synthesis and degradation of ketone bodies

1. Cephalosporin-C acetylhdrolase, EC 3.1.1.41
   Cephalosporin C + H2O <=> Deacetylcephalosporin C + Acetate + H+  (cytosol)
   Genes: ega:AL523_06855 or actn:L083_3285 or far:ABE41_017465
Subsystem: Penicillin and cephalosporin biosynthesis

1. ATP:lipoate adenylyltransferase, EC 2.7.7.63
   (R)-Lipoic acid + ATP => PPi + Lipoyl-AMP  (cytosol)
   Genes: ega:AL523_11495 or ega:AL523_14805 or ped:ING2D1G_0410
2. rxn07585, EC 2.7.7.63
   Lipoyl-AMP + Apoprotein <=> Protein N6-(lipoyl)lysine + AMP + 2 H+  (cytosol)
   Genes: ega:AL523_11495 or ega:AL523_14805 or ped:ING2D1G_0410
Subsystem: Lipoic acid metabolism

1. Farnesyl-diphosphate:farnesyl-diphosphate farnesyltransferase, EC 2.5.1.-, 2.5.1.103, 2.5.1.21
   2 Farnesyldiphosphate => PPi + H+ + Presqualene diphosphate  (cytosol)
   Genes: ega:AL523_15525
Subsystem: Steroid biosynthesis

1. clavulanate:NADP+ oxidoreductase
   Clavulanate-9-aldehyde + NADPH + H+ <=> Clavulanate + NADP  (cytosol)
   Genes: svi:Svir_33490
Subsystem: Clavulanic acid biosynthesis

1. 2',7-dihydroxy-4',5'-methylenedioxyisoflavone reductase, EC 1.3.1.45
   Vestitone + NADP <=> 2'-Hydroformononetin + NADPH + 2 H+  (cytosol)
   Genes: bcoh:BC6307_09560
Subsystem: Isoflavonoid biosynthesis

1. 2-Oxoglutarate dehydrogenase complex, EC 1.2.1.M9, 1.2.4.2, 1.8.1.4
   NAD + CoA + 2-Oxoglutarate <=> NADH + CO2 + Succinyl-CoA  (cytosol)
   Genes: ecas:ECBG_02161
Subsystem: superpathway of cytosolic glycolysis (plants), pyruvate dehydrogenase and TCA cycle

1. acetyl-CoA:demethylphosphinothricin N-acetyltransferase, EC 2.3.1.-, 2.3.1.183
   Demethylphosphinothricin + Acetyl-CoA <=> N-Adpt + CoA + H+  (cytosol)
   Genes: mmw:Mmwyl1_0493
Subsystem: Phosphonate and phosphinate metabolism

1. RXN-9458.ce
   2 Fe2+ [extracellular] => 2 Fe2+ [cytosol]
Subsystem: iron reduction and absorption

1. Acyl-Coa:Sn-Glycerol-3-Phosphate 1-O-Acyltransferase, EC 2.3.1.15
   Glycerol-3-phosphate + strcoa => CoA + 1-octadecanoyl-sn-glycerol 3-phosphate  (cytosol)
Subsystem: superpathway of phospholipid biosynthesis I (bacteria)

1. Farnesyl Diphosphate:Isopentenyl Diphosphate Farnesyl Cistransferase, EC 2.5.1.-
   Isopentenyldiphosphate + Farnesyldiphosphate => trans,trans,cis-Geranylgeranyl diphosphate + PPi + H+  (cytosol)
Subsystem: rubber biosynthesis

1. Udp-N-Acetyl-D-Mannosamine:N-Acetyl-Beta-D-Glucosaminyldiphosphoundecaprenol Beta-1,4-N-Acetylmannosaminyltransferase, EC 2.4.1.187
   Undecaprenyl diphospho N-acetyl-glucosamine + UDP-N-acetyl-D-mannosamine => N-Acetyl-beta-D-mannosaminyl-1,4-N-acetyl-D- glucosaminyldiphosphoundecaprenol + UDP  (cytosol)
Subsystem: poly(ribitol phosphate) wall teichoic acid biosynthesis I (B. subtilis)

1. L-Aspartate-4-Semialdehyde Hydro-Lyase (Adding Pyruvate And Cyclizing), EC 4.2.1.52
   Pyruvate + L-Aspartate4-semialdehyde => Dihydrodipicolinate + 2 H2O + H+  (cytosol)
Subsystem: L-lysine biosynthesis I

1. L-alanine transport via diffusion (extracellular to periplasm)
   L-Alanine [extracellular] => L-Alanine [cytosol]
2. L-aspartate transport via diffusion (extracellular to periplasm)
   L-Aspartate [extracellular] => L-Aspartate [cytosol]
Subsystem: C4 photosynthetic carbon assimilation cycle, NAD-ME type